SRR9206443.asm1 (Gibbons-Lab/2021_microbiome_course_data): Thiamine metabolism
Organism: an organism or community that the file does not name
5 reactions and 3 genes.
The model file names no subsystems; reactions are grouped by the subsystem or pathway that their identifiers have in BiGG, VMH, KEGG or MetaCyc, so a group may be only a fragment of its pathway.

reaction | equation | compartment | EC | gene rule | PMID
AHMMPS: 4 amino 5 hydroxymethyl 2 methylpyrimidine synthetase | 5-amino-1-(5-phospho-D-ribosyl)imidazole + 2 H+ → 4-Amino-5-hydroxymethyl-2-methylpyrimidine + Glycolaldehyde + Phosphate | cytosol | - | k141_175_28 | -
THMP: Thiamin phosphatase | H2O + Thiamin monophosphate → Phosphate + Thiamin | cytosol | 3.1.3.2 | - | -
TMDPK: Thiamine diphosphokinase | ATP + Thiamin → AMP + H+ + Thiamine diphosphate | cytosol | 2.7.6.2 | k141_195_82 | -
TMN: Thiaminase | H2O + Thiamin → 4-Amino-5-hydroxymethyl-2-methylpyrimidine + 4-Methyl-5-(2-hydroxyethyl)-thiazole + H+ | cytosol | 3.5.99.2 | - | -
THZSN_1: Thiazole synthesis from xylulose | L-Cysteine + 1-deoxy-D-xylulose + Oxidized ferredoxin + L-Tyrosine → 4-Hydroxy-benzyl alcohol + 4-Methyl-5-(2-hydroxyethyl)-thiazole + CO2 + Reduced ferredoxin + H2O + 2 H+ + Ammonium + Pyruvate | cytosol | - | k141_175_27 | -

Genes: k141_175_28, k141_175_27, k141_195_82